Fatty acid elongation in Latilactobacillus sakei
Subsystem of Lactobacillus sakei strain MFPB16A1401 (Tjmoutinho/Lactobacillus), a genome-scale metabolic model of Latilactobacillus sakei. It holds 6 reactions and 1 gene.
The model file names no subsystems; reactions are grouped by the subsystem or pathway that their identifiers have in BiGG, VMH, KEGG or MetaCyc, so a group may be only a fragment of its pathway.

- Acetyl-CoA + Hexanoyl-CoA <-> CoA + 3-Oxooctanoyl-CoA in the cytosol. Hexanoyl-CoA:acetyl-CoA C-acyltransferase (EC 2.3.1.16), encoded by 1599__SBML_DOTFSBML_DOT__peg_._1551.
- Acetyl-CoA + Octanoyl-CoA <-> CoA + 3-Oxodecanoyl-CoA in the cytosol. Octanoyl-CoA:acetyl-CoA C-acyltransferase (EC 2.3.1.16), encoded by 1599__SBML_DOTFSBML_DOT__peg_._1551.
- Acetyl-CoA + Myristoyl-CoA <-> CoA + 3-Oxopalmitoyl-CoA in the cytosol. myristoyl-CoA:acetylCoA C-myristoyltransferase (EC 2.3.1.155, 2.3.1.16), encoded by 1599__SBML_DOTFSBML_DOT__peg_._1551.
- Acetyl-CoA + Decanoyl-CoA <-> CoA + 3-Oxododecanoyl-CoA in the cytosol. Decanoyl-CoA:acetyl-CoA C-acyltransferase (EC 2.3.1.16), encoded by 1599__SBML_DOTFSBML_DOT__peg_._1551.
- Acetyl-CoA + Butyryl-CoA <-> CoA + 3-Oxohexanoyl-CoA in the cytosol. butanoyl-CoA:acetyl-CoA C-butanoyltransferase (EC 2.3.1.16, 2.3.1.9), encoded by 1599__SBML_DOTFSBML_DOT__peg_._1551 or 1599__SBML_DOTFSBML_DOT__peg_._1551.
- Acetyl-CoA + Lauroyl-CoA <-> CoA + 3-Oxotetradecanoyl-CoA in the cytosol. Lauroyl-CoA:acetyl-CoA C-acyltransferase (EC 2.3.1.16), encoded by 1599__SBML_DOTFSBML_DOT__peg_._1551.